Pathway: D-Amino acid metabolism - Buchnera aphidicola Sg (Schizaphis graminum)
KEGG pathway bas00470
Organism: Buchnera aphidicola Sg (Schizaphis graminum) (Prokaryotes > Bacteria > Enterobacteria > Buchnera)
Genes are placed on KEGG's reference pathway by orthology. The organism may not use every step.
Class: Metabolism > Metabolism of other amino acids

[Reactions]
- D-Alanine => D-Alanyl-D-alanine. ATP + 2 D-Alanine <=> ADP + Orthophosphate + D-Alanyl-D-alanine (R01150, EC 6.3.2.4). Catalysed by D-alanine-D-alanine ligase: ddlB (BUsg_208).
- D-Glutamate => UDP-N-acetylmuramoyl-L-alanyl-D-glutamate. ATP + UDP-N-acetylmuramoyl-L-alanine + D-Glutamate <=> ADP + Orthophosphate + UDP-N-acetylmuramoyl-L-alanyl-D-glutamate (R02783, EC 6.3.2.9). Catalysed by UDP-N-acetylmuramoylalanine--D-glutamate ligase: murD (BUsg_212).
- L-Glutamate <=> D-Glutamate (R00260, EC 5.1.1.3). Catalysed by glutamate racemase: murI (BUsg_536).
- LL-2,6-Diaminoheptanedioate <=> meso-2,6-Diaminoheptanedioate (R02735, EC 5.1.1.7). Catalysed by diaminopimelate epimerase: dapF (BUsg_568).
- meso-2,6-Diaminoheptanedioate => L-Lysine. meso-2,6-Diaminoheptanedioate <=> L-Lysine + CO2 (R00451, EC 4.1.1.20). Catalysed by diaminopimelate decarboxylase: lysA (BUsg_423).
